Model Exported from COBRA Toolbox (duartetorreserick/Genome-scale_metabolic_reconstruction): linoleate biosynthesis I (plants)
Organism: an organism or community that the file does not name
3 reactions and 4 genes.
The model file names no subsystems; reactions are grouped by the subsystem or pathway that their identifiers have in BiGG, VMH, KEGG or MetaCyc, so a group may be only a fragment of its pathway.

1. RXN-16036, EC 1.14.19.23
   2 H+ + oxygen + 2 a reduced ferredoxin [iron-sulfur] cluster + a [glycerolipid]-oleate => 2 H2O + a [glycerolipid]-linoleate + 2 an oxidized ferredoxin [iron-sulfur] cluster  (cytosol)
   Genes: G_PHVUL.003G156600 [PHVUL.003G156600]
   Rhea 46377

2. RXN-16045, EC 2.3.1.23
   CoA + a [glycerolipid]-linoleate => linoleoyl-CoA + a glycerolipid  (cytosol)

3. RXN-9669, EC 1.14.19.22
   2 H+ + oxygen + 2 a ferrocytochrome b5 + a [glycerolipid]-oleate => 2 H2O + a [glycerolipid]-linoleate + 2 a ferricytochrome b5  (cytosol)
   Genes: G_PHVUL.007G023400 [PHVUL.007G023400] or G_PHVUL.007G259500 [PHVUL.007G259500] or G_PHVUL.001G142100 [PHVUL.001G142100]
   Rhea 46333

Genes: G_PHVUL.003G156600, G_PHVUL.007G023400, G_PHVUL.007G259500, G_PHVUL.001G142100